SRR9220469.asm1 (Gibbons-Lab/2021_microbiome_course_data): Transport, Outer Membrane
Organism: an organism or community that the file does not name
24 reactions.
The model file names no subsystems; reactions are grouped by the subsystem or pathway that their identifiers have in BiGG, VMH, KEGG or MetaCyc, so a group may be only a fragment of its pathway.

1. 1,4-alpha-D-glucan transport via diffusion (extracellular to periplasm) irreversible, EC 2.4.1.161
   1,4-alpha-D-glucan [extracellular space] → 1,4-alpha-D-glucan [periplasm]

2. 2 5 diketo D gluconate transport via diffusion  extracellular to periplasm
   2,5-diketo-D-gluconate [extracellular space] ⇌ 2,5-diketo-D-gluconate [periplasm]

3. 3OXOADPt LPAREN ex RPAREN
   3-Oxoadipate [extracellular space] ⇌ 3-Oxoadipate [periplasm]

4. Protocatechuate outher membrane transport
   3,4-Dihydroxybenzoate [extracellular space] ⇌ 3,4-Dihydroxybenzoate [periplasm]

5. 4-Hydroxybenzoate transport (extracellular)
   4-Hydroxybenzoate [extracellular space] ⇌ 4-Hydroxybenzoate [periplasm]

6. 4 Oxopentanoate transport via diffusion
   4 Oxopentanoate [extracellular space] ⇌ 4 Oxopentanoate [periplasm]

7. Adenosine transport via diffusion (extracellular to periplasm)
   Adenosine [extracellular space] ⇌ Adenosine [periplasm]

8. Benzyl alcohol transport via diffusion (extraorganism to periplasm)
   Benzyl alcohol [periplasm] ⇌ Benzyl alcohol [extracellular space]

9. Co transport via diffusion (extracellular to periplasm)
   Carbon monoxide [extracellular space] ⇌ Carbon monoxide [periplasm]
   Genes: none (spontaneous)

10. Creatine transport via diffusion  extracellular to periplasm
   Creatine cytosol [extracellular space] ⇌ Creatine cytosol [periplasm]

11. Creatinine transport via diffusion  extracellular to periplasm
   Creatinine [extracellular space] ⇌ Creatinine [periplasm]

12. Ferric-dicitrate transport via ton system (extracellular)
   Fe(III)dicitrate [extracellular space] + H+ [periplasm] → Fe(III)dicitrate [periplasm] + H+ [cytosol]

13. Fe-enterobactin transport via ton system (extracellular)
   Fe-enterobactin [extracellular space] + H+ [periplasm] → Fe-enterobactin [periplasm] + H+ [cytosol]

14. Glutarate transport via diffusion  extracellular to periplasm
   Glutarate [extracellular space] ⇌ Glutarate [periplasm]

15. Bicarbonate transport via diffusion (extracellular to periplasm)
   Bicarbonate [extracellular space] ⇌ Bicarbonate [periplasm]

16. MaltoseMaltotriose transport via diffusion (extracellular to periplasm) irreversible
   Maltose [extracellular space] → Maltose [periplasm]

17. Phenylethanol transport difusion
   Phenylethyl alcohol [extracellular space] ⇌ Phenylethyl alcohol [periplasm]

18. R 3 Hydroxy acid transport diffusion C100  extracellular to periplasm
   3 hydroxydecanoic acid [periplasm] ⇌ 3 hydroxydecanoic acid [extracellular space]

19. R 3 Hydroxy acid transport diffusion C101  extracellular to periplasm
   3 Hydroxy 4Z decenic acid [periplasm] ⇌ 3 Hydroxy 4Z decenic acid [extracellular space]

20. R 3 Hydroxy acid transport diffusion C140  extracellularperiplasm
   3 Hydroxytetradecanoic acid [periplasm] ⇌ 3 Hydroxytetradecanoic acid [extracellular space]

21. R 3 Hydroxy acid transport diffusion C80  extracellular to periplasm
   3 hydroxyoctanoic acid [periplasm] ⇌ 3 hydroxyoctanoic acid [extracellular space]

22. Salmochelin S4 Fe III transport via ton system extracellular
   H+ [periplasm] + Salmochelin-S4-Fe-III [extracellular space] → H+ [cytosol] + Salmochelin-S4-Fe-III [periplasm]

23. Trinitrotoluene transport via diffusion  extracellular to periplasm  irreversible
   2 4 6 Trinitrotoluene [extracellular space] → 2 4 6 Trinitrotoluene [periplasm]

24. Uridine transport via diffusion (extracellular to periplasm)
   Uridine [extracellular space] ⇌ Uridine [periplasm]